threonine biosynthesis in Arabidopsis thaliana
Subsystem of ARA (lmarmiesse/TIMViz), a genome-scale metabolic model of Arabidopsis thaliana. It holds 6 reactions and 27 genes.

reaction | equation | compartment | EC | gene rule | PMID
ASPARTATEKIN-RXN | ATP + L-aspartate → ADP + L-aspartyl-4-phosphate | cytosol | 2.7.2.4 | CARAB-AK-LYS [AT5G14060] or GQT-2418 or GQT-2291 or AK-LYS1 [AT5G13280] or AK-HSDH II [AT4G19710] or AK3 [AT3G02020] or AK-HSDH I [AT1G31230] or CARAB-AK-LYS [AT5G14060] or GQT-2418 or GQT-2291 or AK-LYS1 [AT5G13280] or AK-HSDH II [AT4G19710] or AK3 [AT3G02020] or AK-HSDH I [AT1G31230] | -
ASPARTATE-SEMIALDEHYDE-DEHYDROGENASE-RXN | H+ + NADPH + L-aspartyl-4-phosphate → pI + L-aspartate-semialdehyde + NADP+ | cytosol | 1.2.1.11 | AT1G14810 or AT1G14810 | -
HOMOSERDEHYDROG-RXN | H+ + NAD(P)H + L-aspartate-semialdehyde → NAD(P)+ + L-homoserine | cytosol | 1.1.1.3 | GQT-2291 or AK-HSDH II [AT4G19710] or AK-HSDH I [AT1G31230] | -
HOMOSERKIN-RXN | L-homoserine + ATP → H+ + ADP + O-phospho-L-homoserine | cytosol | 2.7.1.39 | HSK [AT2G17265] or HSK [AT2G17265] | -
THRESYN-RXN | H2O + O-phospho-L-homoserine → L-threonine + pI | cytosol | 4.2.3.1 | AT1G72810 or MTO2 [AT4G29840] | -
ASPAMINOTRANS-RXN | 2-oxoglutarate + L-aspartate ⇌ oxaloacetate + L-glutamate | cytosol | 2.6.1.1 | AAT [AT2G22250] or AT1G80360 or ASP4 [AT1G62800] or GQT-1763 or GQT-1190 or GQT-1092 or GQT-1091 or GQT-27 or GQT-25 or GQT-24 or ACS12 [AT5G51690] or ACS10 [AT1G62960] or ASP2 [AT5G19550] or ASP3 [AT5G11520] or ASP5 [AT4G31990] or ASP1 [AT2G30970] or AAT [AT2G22250] or AT1G80360 or ASP4 [AT1G62800] or GQT-1763 or GQT-1190 or GQT-1092 or GQT-1091 or GQT-27 or GQT-25 or GQT-24 or ACS12 [AT5G51690] or ACS10 [AT1G62960] or ASP2 [AT5G19550] or ASP3 [AT5G11520] or ASP5 [AT4G31990] or ASP1 [AT2G30970] or AAT [AT2G22250] or AT1G80360 or ASP4 [AT1G62800] or GQT-1763 or GQT-1190 or GQT-1092 or GQT-1091 or GQT-27 or GQT-25 or GQT-24 or ACS12 [AT5G51690] or ACS10 [AT1G62960] or ASP2 [AT5G19550] or ASP3 [AT5G11520] or ASP5 [AT4G31990] or ASP1 [AT2G30970] | -

Genes: CARAB-AK-LYS, GQT-2418, GQT-2291, AK-LYS1, AK-HSDH II, AK3, AK-HSDH I, AAT, AT1G80360, ASP4, GQT-1763, GQT-1190, GQT-1092, GQT-1091, GQT-27, GQT-25, GQT-24, ACS12, ACS10, ASP2, ASP3, ASP5, ASP1, HSK, AT1G72810, MTO2, AT1G14810